Organism: Saccharomyces cerevisiae S288C
Source: YMDB

## Proteins
Probable 1-acyl-sn-glycerol-3-phosphate acyltransferase (SLC1, YDL052C, P33333); Glycerol-3-phosphate O-acyltransferase 1 (GPT1, YBL011W, P32784); Glycerol-3-phosphate O-acyltransferase 2 (GPT2, YKR067W, P36148); Lysophospholipid acyltransferase (ALE1, YOR175C, Q08548); CDP-diacylglycerol--glycerol-3-phosphate 3-phosphatidyltransferase (PGS1, YCL004W, P25578); Phosphatidate cytidylyltransferase (CDS1, YBR029C, P38221); Cardiolipin synthase (CRD1, YDL142C, Q07560); Lipase 5 (TGL5, YOR081C, Q12043); Lipase 4 (TGL4, YKR089C, P36165); Phosphatidylglycerophosphatase GEP4, mitochondrial (GEP4, YHR100C, P38812); Taz1p (N1NWI7); Cld1p (N1P9W4); Mitochondrial distribution and morphology protein 35 (MDM35, YKL053C-A, O60200); Mitochondrial distribution and morphology protein 10 (MDM10, YAL010C, P18409); Maintenance of mitochondrial morphology protein 1 (MMM1, YLL006W, P41800); Mitochondrial distribution and morphology protein 34 (MDM34, YGL219C, P53083); Phosphatidate cytidylyltransferase, mitochondrial (TAM41, YGR046W, P53230); Protein UPS1, mitochondrial (UPS1, YLR193C, Q05776); Lysophosphatidic acid:oleoyl-CoA acyltransferase 1 (LOA1, YPR139C, Q06508); Mitochondrial distribution and morphology protein 12 (MDM12, YOL009C, Q92328)

## Metabolites
Coenzyme A; Glycerol 3-phosphate; Pyrophosphate; LPA(16:0/0:0); Cytidine triphosphate; Palmityl-CoA; Dihydroxyacetone phosphate; Cytidine monophosphate; NADPH; NADP; hexadec-2-enoyl-CoA; palmitoyl-CoA; hydron; water; phosphate; PA(16:0/16:1(9Z)); CL(15:1(11Z)/15:1(9Z)/16:0/20:1(11Z)); 1-MLCL(0:0/16:0/16:0/16:0); 2-MLCL(16:0/16:0/16:0/0:0); CDP-DG(15:1(11Z)/15:1(9Z)); CDP-DG(16:0/20:1(11Z)); PA(15:1(11Z)/15:1(9Z)); PGP(15:1(11Z)/15:1(9Z)); PG(15:1(11Z)/15:1(9Z)); Glycerone phosphate

## Reactions of these enzymes among the pathway's metabolites
1. PA(15:1(11Z)/15:1(9Z)) + Hydrogen Ion + Cytidine triphosphate => Pyrophosphate + CDP-DG(15:1(11Z)/15:1(9Z)); enzyme: Phosphatidate cytidylyltransferase (CDS1), Phosphatidate cytidylyltransferase, mitochondrial (TAM41)
2. CDP-DG(15:1(11Z)/15:1(9Z)) + Glycerol 3-phosphate => PGP(15:1(11Z)/15:1(9Z)) + Hydrogen Ion + Cytidine monophosphate; enzyme: CDP-diacylglycerol--glycerol-3-phosphate 3-phosphatidyltransferase (PGS1)
3. PGP(15:1(11Z)/15:1(9Z)) + Water => Phosphate + PG(15:1(11Z)/15:1(9Z)); enzyme: Phosphatidylglycerophosphatase GEP4, mitochondrial (GEP4)
4. PG(15:1(11Z)/15:1(9Z)) + CDP-DG(16:0/20:1(11Z)) => Cytidine monophosphate + Hydrogen Ion + CL(15:1(11Z)/15:1(9Z)/16:0/20:1(11Z)); enzyme: Cardiolipin synthase (CRD1)
5. CL(15:1(11Z)/15:1(9Z)/16:0/20:1(11Z)) => 1-MLCL(0:0/16:0/16:0/16:0); enzyme: Cld1p (N1P9W4)
6. 2-MLCL(16:0/16:0/16:0/0:0) => CL(15:1(11Z)/15:1(9Z)/16:0/20:1(11Z)); enzyme: Taz1p (N1NWI7)

Pathway: Cardiolipin Biosynthesis CL(15:1(11Z)/15:1(9Z)/16:0/20:1(11Z)) (PW011938)